Pathway: Ribosome - Bacillus thuringiensis serovar thuringiensis IS5056
KEGG pathway btht03010
Organism: Bacillus thuringiensis serovar thuringiensis IS5056 (Prokaryotes > Bacteria > Bacilli > Bacillus)
Projected from a reference pathway through KEGG orthologs, so not all of it need apply to this organism.
Only part of this genome's gene assignments is listed here.
Class: Genetic Information Processing > Translation

Genes
H175_ch0126: LSU ribosomal protein L15p (L27Ae) [K02876]
H175_ch0118: LSU ribosomal protein L24p (L26e) [K02895]
H175_ch4526: LSU ribosomal protein L27p [K02899]
H175_ch3918: LSU ribosomal protein L28p [K02902]
H175_ch0107: LSU ribosomal protein L3p (L3e) [K02906]
H175_ch0125: LSU ribosomal protein L30p (L7e) [K02907]
H175_ch5460: LSU ribosomal protein L31p [K02909]
H175_ch5622: LSU ribosomal protein L34p [K02914]
H175_ch4666: LSU ribosomal protein L35p [K02916]
H175_ch0131: LSU ribosomal protein L36p [K02919]
H175_ch0122: LSU ribosomal protein L6p (L9e) [K02933]
H175_ch0101: SSU ribosomal protein S12p (S23e) [K02950]
H175_ch0111: SSU ribosomal protein S19p (S15e) [K02965]
H175_ch4752: SSU ribosomal protein S4p (S9e) [K02986]
